Cardiolipin Biosynthesis CL(i-14:0/a-15:0/19:0/20:0) (SMP0417973)

Organism: Mus musculus
Category: Metabolite Pathway / Metabolic

Description
Cardiolipin (CL) is an important component of the inner mitochondrial membrane where it constitutes about 20% of the total lipid composition. It is essential for the optimal function of numerous enzymes that are involved in mitochondrial energy metabolism (Wikipedia). Cardiolipin biosynthesis occurs mainly in the mitochondria, but there also exists an alternative synthesis route for CDP-diacylglycerol that takes place in the endoplasmic reticulum. This second route may supplement this pathway. All membrane-localized enzymes are coloured dark green in the image. First, dihydroxyacetone phosphate (or glycerone phosphate) from glycolysis is used by the cytosolic enzyme glycerol-3-phosphate dehydrogenase [NAD(+)] to synthesize sn-glycerol 3-phosphate. Second, the mitochondrial outer membrane enzyme glycerol-3-phosphate acyltransferase esterifies an acyl-group to the sn-1 position of sn-glycerol 3-phosphate to form 1-acyl-sn-glycerol 3-phosphate (lysophosphatidic acid or LPA). Third, the enzyme 1-acyl-sn-glycerol-3-phosphate acyltransferase converts LPA into phosphatidic acid (PA or 1,2-diacyl-sn-glycerol 3-phosphate) by esterifying an acyl-group to the sn-2 position of the glycerol backbone. PA is then transferred to the inner mitochondrial membrane to continue cardiolipin synthesis. Fourth, magnesium-dependent phosphatidate cytidylyltransferase catalyzes the conversion of PA into CDP-diacylglycerol. Fifth, CDP-diacylglycerol--glycerol-3-phosphate 3-phosphatidyltransferase synthesizes phosphatidylglycerophosphate (PGP). Sixth, phosphatidylglycerophosphatase and protein-tyrosine phosphatase dephosphorylates PGP to form phosphatidylglycerol (PG). Last, cardiolipin synthase catalyzes the synthesis of cardiolipin by transferring a phosphatidyl group from a second CDP-diacylglycerol to PG. It requires a divalent metal cation cofactor.

References
PMID 3027100, PMID 3755721, PMID 3015943, PMID 1721057, PMID 16682971, PMID 16141072